One subsystem of SRR9275386.asm1 (Gibbons-Lab/2021_microbiome_course_data), a genome-scale metabolic model of an organism or community that the file does not name: 59 reactions and 50 genes.
The model file names no subsystems; reactions are grouped by the subsystem or pathway that their identifiers have in BiGG, VMH, KEGG or MetaCyc, so a group may be only a fragment of its pathway.

1. Calcium / sodium antiporter (1:1)
   Calcium [cytosol] + Sodium [periplasm] <-> Calcium [periplasm] + Sodium [cytosol]
   Genes: k141_105_18
   Rhea 29255, 29256; MetaNetX MNXR96460

2. Chloride transport out via proton antiport (2:1) (periplasm)
   2 Chloride [cytosol] + H+ [periplasm] -> 2 Chloride [periplasm] + H+ [cytosol]
   Genes: k141_146_26 or k141_74_53
   Rhea 29567, 29568; MetaNetX MNXR96796

3. Copper (Cu+2) ABC transporter (periplasm), EC 3.6.3.4
   ATP [cytosol] + Copper [cytosol] + H2O [cytosol] -> ADP [cytosol] + Copper [periplasm] + H+ [cytosol] + Phosphate [cytosol]
   Genes: k141_121_94 or k141_209_8
   Rhea 10376, 10377; MetaNetX MNXR96950

4. 23dhbsz3  Fe III import
   2-3-dihydroxybenzoylserine trimer-Fe-III [extracellular space] + H+ [periplasm] -> 2-3-dihydroxybenzoylserine trimer-Fe-III [periplasm] + H+ [cytosol]
   Genes: k141_76_7
   MetaNetX MNXR97373

5. 23dhbsz3 Fe III transport via ABC system periplasm
   ATP [cytosol] + 2-3-dihydroxybenzoylserine trimer-Fe-III [periplasm] + H2O [cytosol] -> ADP [cytosol] + 2-3-dihydroxybenzoylserine trimer-Fe-III [cytosol] + H+ [cytosol] + Phosphate [cytosol]
   Genes: k141_213_30 and k141_217_179 and k141_217_180
   MetaNetX MNXR97371

6. Fe3dhbzs3 Fe III reduction and offloading
   Flavin adenine dinucleotide reduced + 2 2-3-dihydroxybenzoylserine trimer-Fe-III -> 2 2-3-dihydroxybenzoylserine trimer + Flavin adenine dinucleotide oxidized + 2 Fe2+ + 4 H+  (cytosol)
   MetaNetX MNXR99539

7. 23DHBS polymer hydrolase
   2-3-dihydroxybenzoylserine trimer + H2O -> 2-3-dihydroxybenzoylserine dimer + 2,3-dihydroxybenzoylserine + H+  (cytosol)
   MetaNetX MNXR97376

8. 23DHBS polymer hydrolase
   2-3-dihydroxybenzoylserine dimer + H2O -> 2 2,3-dihydroxybenzoylserine + H+  (cytosol)
   MetaNetX MNXR97375

9. Iron (Fe+2) transport out via proton antiport (periplasm)
   Fe2+ [cytosol] + H+ [periplasm] -> Fe2+ [periplasm] + H+ [cytosol]
   Genes: k141_169_118
   Rhea 29439, 29440; MetaNetX MNXR99506

10. Iron (II) transport via ABC system (periplasm)
   ATP [cytosol] + Fe2+ [periplasm] + H2O [cytosol] -> ADP [cytosol] + Fe2+ [cytosol] + H+ [cytosol] + Phosphate [cytosol]
   Genes: k141_206_118
   MetaNetX MNXR99504

11. Iron (II) transport in via proton symport (periplasm)
   Fe2+ [periplasm] + H+ [periplasm] -> Fe2+ [cytosol] + H+ [cytosol]
   Genes: k141_206_42
   Rhea 29579, 29580; MetaNetX MNXR99501

12. Iron transport from ferric-dicitrate via ABC system (periplasm)
   ATP [cytosol] + Fe(III)dicitrate [periplasm] + H2O [cytosol] -> ADP [cytosol] + 2 Citrate [cytosol] + Iron (Fe3+) [cytosol] + H+ [cytosol] + Phosphate [cytosol]
   Genes: k141_213_29 or k141_217_180 or (k141_213_30 and k141_217_179 and k141_217_180)
   MetaNetX MNXR99508

13. Iron (III) transport via ABC system (periplasm to cytoplasm), EC 3.6.3.30
   ATP [cytosol] + Iron (Fe3+) [periplasm] + H2O [cytosol] -> ADP [cytosol] + Iron (Fe3+) [cytosol] + H+ [cytosol] + Phosphate [cytosol]
   Genes: k141_250_70 or (k141_206_168 and k141_250_70)
   Rhea 12332, 12333; MetaNetX MNXR99525

14. Fe-enterobactin transport via ABC system (periplasm), EC 3.6.3.34
   ATP [cytosol] + Fe-enterobactin [periplasm] + H2O [cytosol] -> ADP [cytosol] + Fe-enterobactin [cytosol] + H+ [cytosol] + Phosphate [cytosol]
   Genes: (k141_213_30 and k141_217_180) or (k141_213_30 and k141_217_179 and k141_217_180)
   MetaNetX MNXR99546

15. Fe-enterobactin reduction (Fe(III)-unloading)
   Flavin adenine dinucleotide reduced + 2 Fe-enterobactin -> 2 Enterochelin + Flavin adenine dinucleotide oxidized + 2 Fe2+ + 2 H+  (cytosol)
   MetaNetX MNXR99543

16. Enterochelin transport (secretion periplasm)
   Enterochelin [periplasm] + H+ [periplasm] -> Enterochelin [extracellular space] + H+ [cytosol]
   MetaNetX MNXR99548

17. Mercury (Hg+2) ABC transporter (periplasm)
   ATP [cytosol] + H2O [cytosol] + Mercury charged 2 [cytosol] -> ADP [cytosol] + H+ [cytosol] + Mercury charged 2 [periplasm] + Phosphate [cytosol]
   Genes: k141_121_94
   MetaNetX MNXR100623

18. Mercury (Hg+2) transport out via proton antiport (periplasm)
   H+ [periplasm] + Mercury charged 2 [cytosol] -> H+ [cytosol] + Mercury charged 2 [periplasm]
   Genes: k141_169_118
   MetaNetX MNXR100624

19. Magnesium (+2) transport in via diffusion
   Magnesium [periplasm] -> Magnesium [cytosol]
   Genes: k141_187_73 or k141_206_1
   Rhea 29827, 29828; MetaNetX MNXR101507

20. Magnesium (Mg+2) ABC transporter (ubtake, periplasm), EC 3.6.3.2
   ATP [cytosol] + H2O [cytosol] + Magnesium [periplasm] -> ADP [cytosol] + H+ [cytosol] + Magnesium [cytosol] + Phosphate [cytosol]
   Genes: k141_208_53 or (k141_123_50 and k141_187_73)
   Rhea 10260, 10261; MetaNetX MNXR101505

21. Molybdate transport via ABC system (periplasm), EC 3.6.3.29
   ATP [cytosol] + H2O [cytosol] + Molybdate [periplasm] -> ADP [cytosol] + H+ [cytosol] + Molybdate [cytosol] + Phosphate [cytosol]
   Genes: k141_117_57 or k141_206_168 or (k141_127_2 and k141_182_6)
   Rhea 22020, 22021; MetaNetX MNXR101689

22. Sodium proton antiporter (H:NA is 2) (periplasm)
   2 H+ [periplasm] + Sodium [cytosol] -> 2 H+ [cytosol] + Sodium [periplasm]
   Genes: k141_250_21
   Rhea 29251, 29252; MetaNetX MNXR101915

23. Sodium transport out via proton antiport (cytoplasm to periplasm)
   H+ [periplasm] + Sodium [cytosol] -> H+ [cytosol] + Sodium [periplasm]
   Genes: k141_177_23 or k141_17_33 or k141_213_125
   Rhea 29419, 29420; MetaNetX MNXR101803

24. Ammonia reversible transport (periplasm)
   Ammonium [periplasm] <-> Ammonium [cytosol]
   Genes: k141_43_10 (can also be spontaneous)
   Rhea 28747, 28748; MetaNetX MNXR101950

25. O2 transport via diffusion (periplasm)
   O2 [periplasm] <-> O2 [cytosol]
   Genes: none (spontaneous)
   MetaNetX MNXR102090

26. Phosphate reversible transport via symport (periplasm)
   H+ [periplasm] + Phosphate [periplasm] -> H+ [cytosol] + Phosphate [cytosol]
   Genes: k141_206_6
   Rhea 29939, 29940; MetaNetX MNXR102872

27. Phosphate export via facillated diffusion (periplasm)
   Phosphate [cytosol] -> Phosphate [periplasm]
   Genes: k141_88_34

28. Phosphate transport via ABC system (uptake, periplasm), EC 3.6.3.27
   ATP [cytosol] + H2O [cytosol] + Phosphate [periplasm] -> ADP [cytosol] + H+ [cytosol] + 2 Phosphate [cytosol]
   Genes: k141_117_56 and k141_117_57 and k141_117_58
   Rhea 24440, 24441; MetaNetX MNXR102870

29. Salmochelin S4 Fe III transport via ABC system periplasm
   ATP [cytosol] + H2O [cytosol] + Salmochelin-S4-Fe-III [periplasm] -> ADP [cytosol] + H+ [cytosol] + Phosphate [cytosol] + Salmochelin-S4-Fe-III [cytosol]
   Genes: (k141_213_30 and k141_217_180) or (k141_213_30 and k141_217_179 and k141_217_180)
   MetaNetX MNXR104256

30. Salmochelin S4 Fe III reduction Fe III unloading
   Flavin adenine dinucleotide reduced + 2 Salmochelin-S4-Fe-III -> Flavin adenine dinucleotide oxidized + 2 Fe2+ + 4 H+ + 2 Salmochelin-S4  (cytosol)
   MetaNetX MNXR104253

31. Salmochelin S4 transport secretion periplasm
   H+ [periplasm] + Salmochelin-S4 [periplasm] -> H+ [cytosol] + Salmochelin-S4 [extracellular space]
   MetaNetX MNXR104261

32. Selenite transport via diffusion, cytosol
   Selenite [extracellular space] <-> Selenite [cytosol]
   Rhea 34891, 34892; MetaNetX MNXR104325

33. Selenatenate transport via ABC system (periplasm)
   ATP [cytosol] + H2O [cytosol] + Selenate [periplasm] -> ADP [cytosol] + H+ [cytosol] + Phosphate [cytosol] + Selenate [cytosol]
   Genes: k141_182_6 or k141_206_168

34. SELt
   Selenate [extracellular space] <-> Selenate [cytosol]

35. Selenate transport via proton symport (periplasm)
   2 H+ [periplasm] + Selenate [periplasm] -> 2 H+ [cytosol] + Selenate [cytosol]
   Genes: k141_206_168
   MetaNetX MNXR104328

36. Selenite ABC transporter (periplasm)
   ATP [cytosol] + H2O [cytosol] + Selenite [periplasm] -> ADP [cytosol] + H+ [cytosol] + Phosphate [cytosol] + Selenite [cytosol]
   Genes: k141_206_168

37. Selenite transport via proton symport (periplasm)
   H+ [periplasm] + Selenite [periplasm] -> H+ [cytosol] + Selenite [cytosol]
   Genes: k141_206_168
   MetaNetX MNXR104445

38. Sulfate transport in via proton symport (periplasm to cytoplasm)
   H+ [periplasm] + Sulfate [periplasm] -> H+ [cytosol] + Sulfate [cytosol]
   Genes: k141_169_170
   Rhea 28574, 28575; MetaNetX MNXR104466

39. Sulfate transport via ABC system (periplasm), EC 3.6.3.25
   ATP [cytosol] + H2O [cytosol] + Sulfate [periplasm] -> ADP [cytosol] + H+ [cytosol] + Phosphate [cytosol] + Sulfate [cytosol]
   Genes: k141_117_57 or k141_123_27 or k141_182_6 or k141_206_168 or (k141_127_2 and k141_182_6)
   Rhea 10192, 10193; MetaNetX MNXR104655

40. Thiosulfate transport via ABC system (periplasm), EC 3.6.3.25
   ATP [cytosol] + H2O [cytosol] + Thiosulfate [periplasm] -> ADP [cytosol] + H+ [cytosol] + Phosphate [cytosol] + Thiosulfate [cytosol]
   Genes: k141_182_6 or k141_206_168 or (k141_127_2 and k141_182_6)
   Rhea 29871, 29872; MetaNetX MNXR104964

41. Cadmium (Cd+2) ABC transporter (periplasm), EC 3.6.3.3, 3.6.3.46
   ATP [cytosol] + Cadmium [cytosol] + H2O [cytosol] -> ADP [cytosol] + Cadmium [periplasm] + H+ [cytosol] + Phosphate [cytosol]
   Genes: k141_121_94
   Rhea 12132, 12133; MetaNetX MNXR96495

42. Cadmium (+2) transport in via permease (no H+)
   Cadmium [periplasm] -> Cadmium [cytosol]
   Rhea 28707, 28708; MetaNetX MNXR96499

43. Cadmium (Cd+2) transport out via proton antiport (periplasm)
   Cadmium [cytosol] + H+ [periplasm] -> Cadmium [periplasm] + H+ [cytosol]
   Genes: k141_169_118
   Rhea 28739, 28740; MetaNetX MNXR96497

44. Cobalt (Co+2) ABC transporter (periplasm)
   ATP [cytosol] + Co2+ [cytosol] + H2O [cytosol] -> ADP [cytosol] + Co2+ [periplasm] + H+ [cytosol] + Phosphate [cytosol]
   Genes: k141_121_94 or (k141_105_87 and k141_218_88)
   Rhea 32779, 32780; MetaNetX MNXR96819

45. Cobalt transport in via permease (no H+)
   Co2+ [periplasm] -> Co2+ [cytosol]
   Genes: k141_206_1
   Rhea 28578, 28579; MetaNetX MNXR96821

46. Cobalt (Co+2) transport out via proton antiport (periplasm)
   Co2+ [cytosol] + H+ [periplasm] -> Co2+ [periplasm] + H+ [cytosol]
   Genes: k141_169_118
   MetaNetX MNXR96820

47. Cobalt II transport via ABC system periplasm I
   ATP [cytosol] + Co2+ [periplasm] + H2O [cytosol] -> ADP [cytosol] + Co2+ [cytosol] + H+ [cytosol] + Phosphate [cytosol]
   Genes: k141_121_67 or (k141_105_87 and k141_218_88)
   Rhea 32779, 32780; MetaNetX MNXR96862

48. Potassium ABC transporter (periplasm), EC 3.6.3.10, 3.6.3.12
   ATP [cytosol] + H2O [cytosol] + Potassium [periplasm] -> ADP [cytosol] + H+ [cytosol] + Potassium [cytosol] + Phosphate [cytosol]
   Genes: (k141_123_31 and k141_123_32) or (k141_123_31 and k141_123_32 and k141_123_33) or (k141_123_31 and k141_123_32 and k141_123_33 and k141_123_48)
   Rhea 16777, 16778; MetaNetX MNXR100657

49. Potassium transport out via proton antiport (periplasm)
   H+ [periplasm] + Potassium [cytosol] -> H+ [cytosol] + Potassium [periplasm]
   Genes: k141_206_43 or k141_213_125 or k141_28_79 or k141_73_13
   Rhea 29467, 29468; MetaNetX MNXR100939

50. Potassium transport in via proton symport (periplasm)
   H+ [periplasm] + Potassium [periplasm] -> H+ [cytosol] + Potassium [cytosol]
   Genes: k141_146_12 or k141_245_44 or k141_28_32 or (k141_146_11 and k141_28_32)
   Rhea 28490, 28491; MetaNetX MNXR100951

51. Manganese (Mn+2) transport out via proton antiport (periplasm)
   H+ [periplasm] + Manganese [cytosol] -> H+ [cytosol] + Manganese [periplasm]
   Genes: k141_169_118
   MetaNetX MNXR101669

52. Manganese Mn2 transport via ABC system periplasm, EC 3.6.3.35
   ATP [cytosol] + H2O [cytosol] + Manganese [periplasm] -> ADP [cytosol] + H+ [cytosol] + Manganese [cytosol] + Phosphate [cytosol]
   Genes: k141_169_134 or k141_217_180
   Rhea 17365, 17366; MetaNetX MNXR101680

53. Nickle (Ni+2) ABC transporter (periplasm), EC 3.6.3.24
   ATP [cytosol] + H2O [cytosol] + Nickel [cytosol] -> ADP [cytosol] + H+ [cytosol] + Nickel [periplasm] + Phosphate [cytosol]
   Genes: k141_121_94
   Rhea 15557, 15558; MetaNetX MNXR101955

54. Nickel (+2) transport in via permease (no H+)
   Nickel [periplasm] -> Nickel [cytosol]
   Genes: k141_206_1
   Rhea 29831, 29832; MetaNetX MNXR101958

55. Nickle (Ni+2) transport out via proton antiport (periplasm)
   H+ [periplasm] + Nickel [cytosol] -> H+ [cytosol] + Nickel [periplasm]
   Genes: k141_169_118
   MetaNetX MNXR101956

56. Nickel transport via ABC system (uptake, periplasm), EC 3.6.3.24
   ATP [cytosol] + H2O [cytosol] + Nickel [periplasm] -> ADP [cytosol] + H+ [cytosol] + Nickel [cytosol] + Phosphate [cytosol]
   Genes: k141_208_122 or (k141_105_87 and k141_218_88)
   Rhea 15557, 15558; MetaNetX MNXR101959

57. Zinc (Zn+2) ABC transporter, efflux (periplasm), EC 3.6.3.5
   ATP [cytosol] + H2O [cytosol] + Zinc [cytosol] -> ADP [cytosol] + H+ [cytosol] + Phosphate [cytosol] + Zinc [periplasm]
   Genes: k141_121_94
   Rhea 20621, 20622; MetaNetX MNXR105277

58. Zinc (Zn+2) transport via ABC system (periplasm), EC 3.6.3.5
   ATP [cytosol] + H2O [cytosol] + Zinc [periplasm] -> ADP [cytosol] + H+ [cytosol] + Phosphate [cytosol] + Zinc [cytosol]
   Genes: k141_169_134 or k141_178_87 or (k141_169_134 and k141_178_87)
   Rhea 29795, 29796; MetaNetX MNXR105281

59. Zinc (Zn+2) transport out via proton antiport (periplasm)
   H+ [periplasm] + Zinc [cytosol] -> H+ [cytosol] + Zinc [periplasm]
   Genes: k141_169_118
   Rhea 28839, 28840; MetaNetX MNXR105278

Genes: k141_105_18, k141_121_94, k141_169_118, k141_146_26, k141_74_53, k141_105_87, k141_218_88, k141_206_1, k141_209_8, k141_121_67, k141_213_30, k141_217_179, k141_217_180, k141_76_7, k141_206_118, k141_206_42, k141_213_29, k141_250_70, k141_206_168, k141_123_31, k141_123_32, k141_123_33, k141_123_48, k141_146_12, k141_245_44, k141_28_32, k141_146_11, k141_206_43, k141_213_125, k141_28_79, k141_73_13, k141_187_73, k141_208_53, k141_123_50, k141_169_134, k141_117_57, k141_127_2, k141_182_6, k141_250_21, k141_177_23, k141_17_33, k141_43_10, k141_208_122, k141_206_6, k141_88_34, k141_117_56, k141_117_58, k141_169_170, k141_123_27, k141_178_87

Subsystem: Inorganic Ion Transport and Metabolism